Cardiolipin Biosynthesis CL(20:4(5Z,8Z,11Z,14Z)/18:0/20:4(5Z,8Z,11Z,14Z)/18:1(11Z)) (SMP0095089, PW096110)

Organism: Rattus norvegicus
Category: Metabolic

Description
Cardiolipin (CL) is an important component of the inner mitochondrial membrane where it constitutes about 20% of the total lipid composition. It is essential for the optimal function of numerous enzymes that are involved in mitochondrial energy metabolism (Wikipedia). Cardiolipin biosynthesis occurs mainly in the mitochondria, but there also exists an alternative synthesis route for CDP-diacylglycerol that takes place in the endoplasmic reticulum. This second route may supplement this pathway. All membrane-localized enzymes are coloured dark green in the image. First, dihydroxyacetone phosphate (or glycerone phosphate) from glycolysis is used by the cytosolic enzyme glycerol-3-phosphate dehydrogenase [NAD(+)] to synthesize sn-glycerol 3-phosphate. Second, the mitochondrial outer membrane enzyme glycerol-3-phosphate acyltransferase esterifies an acyl-group to the sn-1 position of sn-glycerol 3-phosphate to form 1-acyl-sn-glycerol 3-phosphate (lysophosphatidic acid or LPA). Third, the enzyme 1-acyl-sn-glycerol-3-phosphate acyltransferase converts LPA into phosphatidic acid (PA or 1,2-diacyl-sn-glycerol 3-phosphate) by esterifying an acyl-group to the sn-2 position of the glycerol backbone. PA is then transferred to the inner mitochondrial membrane to continue cardiolipin synthesis. Fourth, magnesium-dependent phosphatidate cytidylyltransferase catalyzes the conversion of PA into CDP-diacylglycerol. Fifth, CDP-diacylglycerol--glycerol-3-phosphate 3-phosphatidyltransferase synthesizes phosphatidylglycerophosphate (PGP). Sixth, phosphatidylglycerophosphatase and protein-tyrosine phosphatase dephosphorylates PGP to form phosphatidylglycerol (PG). Last, cardiolipin synthase catalyzes the synthesis of cardiolipin by transferring a phosphatidyl group from a second CDP-diacylglycerol to PG. It requires a divalent metal cation cofactor.

Proteins
Phosphatidate cytidylyltransferase (Cds2, G3V8W2); Phosphatidylglycerophosphatase and protein-tyrosine phosphatase 1 (Ptpmt1, G3V7B6); CDP-diacylglycerol--glycerol-3-phosphate 3-phosphatidyltransferase (Pgs1, D4A5W8); Cardiolipin synthase (CMP-forming) (Crls1, Q5U2V5); Glycerol-3-phosphate dehydrogenase [NAD(+)] (Gpd1l, D3ZAP9); Glycerol-3-phosphate acyltransferase 2, mitochondrial (Gpat2, D3ZI76); 1-acylglycerol-3-phosphate O-acyltransferase 1

Metabolites
Arachidonyl-CoA; CDP-DG(20:4(5Z,8Z,11Z,14Z)/18:0); CDP-DG(20:4(5Z,8Z,11Z,14Z)/18:1(11Z)); CL(20:4(5Z,8Z,11Z,14Z)/18:0/20:4(5Z,8Z,11Z,14Z)/18:1(11Z)); Coenzyme A; Cytidine monophosphate; Cytidine triphosphate; Dihydroxyacetone phosphate; Glycerol 3-phosphate; Hydrogen Ion; LPA(20:4(5Z,8Z,11Z,14Z)/0:0); NAD; NADH; PA(20:4(5Z,8Z,11Z,14Z)/18:0); PG(20:4(5Z,8Z,11Z,14Z)/18:0); PGP(20:4(5Z,8Z,11Z,14Z)/18:0); Phosphate; Pyrophosphate; Stearoyl-CoA; Water

Steps
1. NADH + Dihydroxyacetone phosphate + Hydrogen Ion => NAD + Glycerol 3-phosphate; catalyst: Glycerol-3-phosphate dehydrogenase [NAD(+)], cytoplasmic (Gpd1l)
2. Arachidonyl-CoA + Glycerol 3-phosphate => Coenzyme A + LPA(20:4(5Z,8Z,11Z,14Z)/0:0); catalyst: Glycerol-3-phosphate acyltransferase 2, mitochondrial (Gpat2)
3. Stearoyl-CoA + LPA(20:4(5Z,8Z,11Z,14Z)/0:0) => Coenzyme A + PA(20:4(5Z,8Z,11Z,14Z)/18:0); catalyst: 1-acylglycerol-3-phosphate O-acyltransferase 1
4. Transport: PA(20:4(5Z,8Z,11Z,14Z)/18:0) [Mitochondrial Outer Membrane] => PA(20:4(5Z,8Z,11Z,14Z)/18:0) [Mitochondrial Inner Membrane]
5. Cytidine triphosphate + PA(20:4(5Z,8Z,11Z,14Z)/18:0) => CDP-DG(20:4(5Z,8Z,11Z,14Z)/18:0) + Pyrophosphate; catalyst: Phosphatidate cytidylyltransferase (Cds2); EC 2.7.7.41
6. CDP-DG(20:4(5Z,8Z,11Z,14Z)/18:0) + Glycerol 3-phosphate => Cytidine monophosphate + PGP(20:4(5Z,8Z,11Z,14Z)/18:0); catalyst: CDP-diacylglycerol--glycerol-3-phosphate 3-phosphatidyltransferase (Pgs1); EC 2.7.8.5
7. Water + PGP(20:4(5Z,8Z,11Z,14Z)/18:0) => PG(20:4(5Z,8Z,11Z,14Z)/18:0) + Phosphate; catalyst: Phosphatidylglycerophosphatase and protein-tyrosine phosphatase 1 (Ptpmt1)
8. CDP-DG(20:4(5Z,8Z,11Z,14Z)/18:1(11Z)) + PG(20:4(5Z,8Z,11Z,14Z)/18:0) => Cytidine monophosphate + CL(20:4(5Z,8Z,11Z,14Z)/18:0/20:4(5Z,8Z,11Z,14Z)/18:1(11Z)); catalyst: Cardiolipin synthase (CMP-forming) (Crls1)

Linked pathways
Glycolysis via Dihydroxyacetone phosphate